Weissella_cibaria (ChildrenGutMicrobialGEMs), a genome-scale metabolic model of Weissella cibaria: subsystems with one or two reactions

Taurine and hypotaurine metabolism
- H+ + ATP + Acetate <-> Acetylphosphate + ADP in the cyrosol. ATP:acetate phosphotransferase (EC 2.7.2.1), no gene assigned.
- H+ + Acetyl-CoA + Phosphate <-> Acetylphosphate + CoA in the cyrosol. Acetyl-CoA:orthophosphate acetyltransferase (EC 2.3.1.8), no gene assigned.

Benzoate degradation
- H+ + 4-Carboxymuconolactone -> 3-oxoadipate-enol-lactone + CO2 in the cyrosol. 4-Carboxymuconolactone carboxy-lyase (EC 4.1.1.44), no gene assigned.
- NADP + (S)-3-Hydroxybutyryl-CoA <-> H+ + NADPH + Acetoacetyl-CoA in the cyrosol. (S)-3-Hydroxybutanoyl-CoA:NADP+ oxidoreductase (EC 1.1.1.157), no gene assigned.

Naphthalene degradation
- Naphthyl-2-methyl-succinic acid + Succinyl-CoA <-> Succinate + Naphthyl-2-methyl-succinyl-CoA in the cyrosol. rxn04713 (EC 2.8.3.-), no gene assigned.

Streptomycin biosynthesis
- H2O + Inositol 3-phosphate -> H+ + Phosphate + L-Inositol in the cyrosol. 1D-myo-Inositol 3-phosphate phosphahydrolase (EC 3.1.3.25), no gene assigned.
- ATP + D-Glucose <-> ADP + D-glucose-6-phosphate in the cyrosol. ATP:D-glucose 6-phosphotransferase (EC 2.7.1.1), no gene assigned.

Fructose and mannose metabolism
- ATP + D-fructose-1-phosphate <-> ADP + D-fructose-1,6-bisphosphate in the cyrosol. ATP:D-fructose-1-phosphate 6-phosphotransferase (EC 2.7.1.56), no gene assigned.
- D-mannose-6-phosphate <-> D-Mannose1-phosphate in the cyrosol. D-Mannose 6-phosphate 1,6-phosphomutase (EC 5.4.2.8), no gene assigned.

Phenylalanine metabolism
- NAD + (3S)-3-Hydroxyadipyl-CoA <-> H+ + NADH + 3-Oxoadipyl-CoA in the cyrosol. (S)-3-hydroxyacyl-CoA:NAD+ oxidoreductase (EC 1.1.1.157), no gene assigned.
- CoA + NAD + Acetaldehyde <-> H+ + Acetyl-CoA + NADH in the cyrosol. acetaldehyde:NAD+ oxidoreductase (CoA-acetylating) (EC 1.2.1.10), no gene assigned.

Inositol phosphate metabolism
- H2O + Inositol 4-phosphate -> H+ + Phosphate + L-Inositol in the cyrosol. myo-Inositol 4-phosphate phosphahydrolase (EC 3.1.3.25), no gene assigned.
- H2O + Inositol 1-phosphate -> H+ + Phosphate + L-Inositol in the cyrosol. myo-Inositol 1-phosphate phosphahydrolase (EC 3.1.3.25), no gene assigned.

Methane metabolism
- D-arabino-6-Phospho-hex-3-ulose <-> D-fructose-6-phosphate in the cyrosol. rxn03644 (EC 5.-.-.-), no gene assigned.

Fatty acid degradation
- NAD + (S)-3-Hydroxybutyryl-CoA <-> H+ + NADH + Acetoacetyl-CoA in the cyrosol. (S)-3-Hydroxybutanoyl-CoA:NAD+ oxidoreductase (EC 1.1.1.211), no gene assigned.
- 2 Acetyl-CoA -> CoA + Acetoacetyl-CoA in the cyrosol. Acetyl-CoA:acetyl-CoA C-acetyltransferase (EC 2.3.1.16), encoded by unknown gene.

Vitamin B6 metabolism
- H2O + NAD + D-Erythrose4-phosphate -> 2 H+ + NADH + 4-Phosphoerythronate in the cyrosol. D-erythrose 4-phosphate:NAD+ oxidoreductase (EC 1.2.1.72), no gene assigned.
- H+ + 2-Amino-3-oxo-4-phosphonooxybutyrate -> CO2 + 3-Amino-2-oxopropyl phosphate in the cyrosol. rxn05116, encoded by unknown gene.

Citrate cycle (TCA cycle)
- L-Malate <-> Fumarate + H2O in the cyrosol. (S)-Malate hydro-lyase (EC 4.2.1.2), no gene assigned.

Synthesis and degradation of ketone bodies
- Acetyl-CoA + H2O + Acetoacetyl-CoA -> H+ + CoA + HMG-CoA in the cyrosol. (S)-3-Hydroxy-3-methylglutaryl-CoA acetoacetyl-CoA-lyase (EC 2.3.3.10), no gene assigned.

Carbon fixation pathways in prokaryotes
- Fumarate + FADH2 -> Succinate + FAD in the cyrosol. Succinate:(acceptor) oxidoreductase (EC 1.3.99.1), no gene assigned.

Carbon fixation in photosynthetic organisms
- H+ + Phosphate + D-fructose-6-phosphate -> Acetylphosphate + H2O + D-Erythrose4-phosphate in the cyrosol. D-Fructose-6-phosphate D-erythrose-4-phosphate-lyase (EC 4.1.2.22), no gene assigned.

Valine, leucine and isoleucine biosynthesis
- H+ + 2-isopropyl-3-oxosuccinate -> CO2 + 4MOP in the cyrosol. 2-Oxo-4-methyl-3-carboxypentanoate decarboxylation, encoded by unknown gene.

Tropane, piperidine and pyridine alkaloid biosynthesis
- 2-Aminoadipate 6-semialdehyde -> H+ + H2O + delta1-Piperideine-6-L-carboxylate in the cyrosol. 2-Aminoadipate 6-semialdehyde (EC 1.4.1.18), encoded by unknown gene.

Lysine degradation
- 2-Oxo-6-aminocaproate -> H+ + H2O + delta1-Piperideine-2-carboxylate in the cyrosol. 6-Amino-2-oxohexanoate cyclation, encoded by unknown gene.

Toluene degradation
- H2O + NADP + p-Hydroxybenzaldehyde -> 2 H+ + NADPH + 4-Hydroxybenzoate in the cyrosol. 4-Hydroxybenzaldehyde:NADP+ oxidoreductase (EC 1.2.1.7), encoded by unknown gene.

beta-Alanine metabolism
- CO2 + Acetyl-CoA + NADH -> CoA + NAD + 3-Oxopropanoate in the cyrosol. 3-Oxopropanoate:NAD+ oxidoreductase (decarboxylating, (EC 1.2.1.18), encoded by unknown gene.
- L-Alanine + 3-Oxopropanoate -> Pyruvate + beta-Alanine in the cyrosol. L-Alanine:3-oxopropanoate aminotransferase (EC 2.6.1.18), encoded by unknown gene.